Automatically generated model for Zebrafish-Brain-dko - Zebrafish-Brain-dko (SimonLammmm/ad-pd-retinoid): Fructose and mannose metabolism
Organism: an organism or community that the file does not name
4 reactions.
The model file names no subsystems; reactions are grouped by the subsystem or pathway that their identifiers have in BiGG, VMH, KEGG or MetaCyc, so a group may be only a fragment of its pathway.

1. ATP:D-fructose 1-phosphotransferase [cytosol], EC 2.7.1.3
   ATP + D-Fructose => ADP + D-Fructose 1-phosphate  (cytoplasm)
   KEGG R00866

2. D-Fructose 1-phosphate D-glyceraldehyde-3-phosphate-lyase [cytosol], EC 4.1.2.13
   D-Fructose 1-phosphate <=> Dihydroxyacetone phosphate + D-Glyceraldehyde  (cytoplasm)
   KEGG R02568

3. ATP:D-fructose 6-phosphotransferase [mitochondrial outer membrane], EC 2.7.1.1
   ATP + D-Fructose => ADP + Beta-D-Fructose 6-phosphate  (cytoplasm)
   KEGG R00867

4. beta-D-Fructose 1,6-bisphosphate 1-phosphohydrolase [cytosol], EC 3.1.3.11
   H2O + Beta-D-Fructose 1,6-bisphosphate => Phosphate + Beta-D-Fructose 6-phosphate  (cytoplasm)
   KEGG R04780